Folate metabolism in Salmonella enterica subsp enterica serovar Gallinarum str 9
Subsystem of AGORA2 Salmonella enterica subsp enterica serovar Gallinarum str 9, a genome-scale metabolic model of Salmonella enterica subsp enterica serovar Gallinarum str 9, version 2.01. It holds 23 reactions and 18 genes.

reaction | equation | compartment | EC | gene rule | PMID
ADCS: 4-amino-4-deoxychorismate synthase | chorismate + L-glutamine → 4-amino-4-deoxychorismate + L-glutamate | cytosol | 2.6.1.85 | 909947.3.1394_22.peg or 909947.3.4258_21.peg | -
ADCL: 4-aminobenzoate synthase | 4-amino-4-deoxychorismate → 4-Aminobenzoate + H+ + Pyruvate | cytosol | 4.1.3.38 | 909947.3.2069.peg | -
DHPS: dihydropteroate synthase | 2-Amino-4-hydroxy-6-hydroxymethyl-7,8-dihydropteridine + 4-Aminobenzoate → Dihydropteroate + H2O | cytosol | 2.5.1.15 | SG9_RS21895 | -
DHFS: dihydrofolate synthase | ATP + Dihydropteroate + L-glutamate → ADP + 7,8-Dihydrofolate + H+ + phosphate | cytosol | 6.3.2.12 | 909947.3.2567_11_19.peg | -
DHFOR2: dihydrofolate reductase | 7,8-Dihydrofolate + NADP+ ⇌ Folate + NADPH | cytosol | 1.5.1.3 | SG9_RS07875 | -
DHFR: Dihydrofolate Reductase | 7,8-Dihydrofolate + H+ + NADPH ⇌ NADP+ + 5,6,7,8-Tetrahydrofolate | cytosol | 1.5.1.3 | 909947.3.97_12.peg | -
FPGS_tm: TetrahydrofolateL-glutamate gamma-ligase (ADP-forming) | ATP + L-glutamate + 5,6,7,8-Tetrahydrofolate → ADP + H+ + phosphate + Tetrahydrofolyl-[Glu](2) | cytosol | 6.3.2.17 | 909947.3.2567_11_19.peg | -
FOLD3: dihydropteroate synthase | 2-Amino-4-hydroxy-6-hydroxymethyl-7,8-dihydropteridine diphosphate + 4-Aminobenzoate → Dihydropteroate + Diphosphate | cytosol | 2.5.1.15 | 909947.3.3418.peg | -
FPGS7: Folylpolyglutamate Synthetase (10Fthf) | 10-Formyltetrahydrofolate + ATP + 4 L-glutamate → 10-formyltetrahydrofolate-[Glu](5) + ADP + 3 H2O + H+ + phosphate | cytosol | 6.3.2.17 | SG9_RS18190 and SG9_RS18190 | -
DAPMDH: Meso-diaminopimelate D-dehydrogenase | meso-2,6-Diaminoheptanedioate + H2O + NADP+ ⇌ H+ + L-2-Amino-6-oxopimelate + NADPH + Ammonium | cytosol | 1.4.1.16 | 909947.3.2561.peg or 909947.3.3130.peg | -
DNTPPA: Dihydroneopterin triphosphate pyrophosphatase | 7,8-dihydroneopterin 3-triphosphate(4-) + H2O → Dihydroneopterin monophosphate + H+ + Diphosphate | cytosol | 3.6.1.- | - | -
DNMPPA: Dihydroneopterin monophosphate dephosphorylase | Dihydroneopterin monophosphate + H2O → Dihydroneopterin + phosphate | cytosol | 3.6.1.- | - | -
DHNPA: dihydroneopterin aldolase | Dihydroneopterin → 2-Amino-4-hydroxy-6-hydroxymethyl-7,8-dihydropteridine + glycolaldehyde | cytosol | 4.1.2.25 | 909947.3.3331_7.peg | -
HPPK: 2-amino-4-hydroxy-6-hydroxymethyldihydropteridine diphosphokinase | 2-Amino-4-hydroxy-6-hydroxymethyl-7,8-dihydropteridine + ATP → 2-Amino-4-hydroxy-6-hydroxymethyl-7,8-dihydropteridine diphosphate + AMP + H+ | cytosol | 2.7.6.3 | 909947.3.208.peg | -
FTHFCL: 5-Formethyltetrahydrofolate Cyclo-Ligase | 5-formyltetrahydrofolate(2-) + ATP → ADP + 5,10-Methenyltetrahydrofolate + phosphate | cytosol | 6.3.3.2 | SG9_RS20810 | -
MTHFC: Methenyltetrahydrofolate Cyclohydrolase | H2O + 5,10-Methenyltetrahydrofolate ⇌ 10-Formyltetrahydrofolate + H+ | cytosol | 3.5.4.9 | SG9_RS09955 and SG9_RS09955 | -
FTHFD: formyltetrahydrofolate deformylase | 10-Formyltetrahydrofolate + H2O → Formate + H+ + 5,6,7,8-Tetrahydrofolate | cytosol | 3.5.1.10 | SG9_RS13650 | -
MTHFD: Methylenetetrahydrofolate Dehydrogenase (NADP) | 5,10-Methylenetetrahydrofolate + NADP+ ⇌ 5,10-Methenyltetrahydrofolate + NADPH | cytosol | 1.5.1.5 | SG9_RS09955 and SG9_RS09955 | -
METFR: methylenetetrahydrofolate reductase NADPH2 | 5-Methyltetrahydrofolate + NADP+ ⇌ 2 H+ + 5,10-Methylenetetrahydrofolate + NADPH | cytosol | 1.5.1.20 | SG9_RS22525 | -
r0120: GTP 7, 8-8, 9-Dihydrolase | GTP + H2O → Formamidopyrimidine nucleoside triphosphate | cytosol | 3.5.4.16 | SG9_RS17440 | -
r0775: Formamidopyrimidine Nucleoside Triphosphate 7, 8-8, 9-Dihydrolase | Formamidopyrimidine nucleoside triphosphate + H2O → 2,5-Diaminopyrimidine nucleoside triphosphate + Formate + H+ | cytosol | 3.5.4.16 | SG9_RS17440 | -
r0777: GTP 7, 8-8, 9-Dihydrolase | 2,5-Diaminopyrimidine nucleoside triphosphate → 2,5-Diamino-6-(5-triphosphoryl-3,4-trihydroxy-2-oxopentyl)- amino-4-oxopyrimidine | cytosol | 3.5.4.16 | SG9_RS17440 | -
r0708: 2-Amino-4-Hydroxy-6- (Erythro-1, 2, 3-Trihydroxypropyl) Dihydropteridine Triphosphate 7, 8-8, 9-Dihydrolase | 7,8-dihydroneopterin 3-triphosphate(4-) + H2O → 2,5-Diamino-6-(5-triphosphoryl-3,4-trihydroxy-2-oxopentyl)- amino-4-oxopyrimidine | cytosol | 3.5.4.16 | SG9_RS17440 | -

Genes: 909947.3.2069.peg, 909947.3.1394_22.peg, 909947.3.4258_21.peg, 909947.3.2561.peg, 909947.3.3130.peg, SG9_RS07875, 909947.3.97_12.peg, 909947.3.2567_11_19.peg, 909947.3.3331_7.peg, SG9_RS21895, 909947.3.3418.peg, SG9_RS18190, SG9_RS20810, SG9_RS13650, 909947.3.208.peg, SG9_RS22525, SG9_RS09955, SG9_RS17440